Galactose metabolism in an organism or community that the file does not name
Subsystem of Arthrobacter_CORRECTED (javiersolerasanchez/TFG_MicrobialCommunity), a genome-scale metabolic model of an organism or community that the file does not name. It holds 26 reactions and 13 genes.
The model file names no subsystems; reactions are grouped by the subsystem or pathway that their identifiers have in BiGG, VMH, KEGG or MetaCyc, so a group may be only a fragment of its pathway.

1. Reaction Added from: gene association: original name:Epimelibiose galactohydrolase added from:Arthrobacter_aurescens_TC1_SEED_model (rxn00977), EC 3.2.1.22
   H2O [cytosol_0] + Epimelibiose [cytosol] ⇌ Galactose [cytosol_0] + D-Mannose [cytosol_0]

2. ATP:D-galactose 1-phosphotransferase (rxn00808_c0), EC 2.7.1.6
   ATP + Galactose ⇌ ADP + D-Galactose 1-phosphate  (cytosol_0)
   Genes: kb|g.684.peg.728

3. UTP:alpha-D-hexose-1-phosphate uridylyltransferase (rxn00355_c0), EC 2.7.7.10
   UTP + D-Galactose 1-phosphate ⇌ PPi + UDP-galactose  (cytosol_0)
   Genes: kb|g.684.peg.474

4. UDP-D-galactopyranose furanomutase (rxn00358_c0), EC 5.4.99.9
   UDP-galactose ⇌ UDP-D-galacto-1,4-furanose  (cytosol_0)
   Genes: kb|g.684.peg.1233

5. Reaction Added from: gene association: original name:UDPglucose:alpha-D-galactose-1-phosphate uridylyltransferase added from:Arthrobacter_aurescens_TC1_SEED_model (rxn00701), EC 2.7.7.12
   UDP-glucose + D-Galactose 1-phosphate ⇌ UDP-galactose + Glucose-1-phosphate  (cytosol_0)

6. UDPglucose 4-epimerase (rxn00214_c0), EC 5.1.3.2
   UDP-glucose ⇌ UDP-galactose  (cytosol_0)
   Genes: kb|g.684.peg.55 or kb|g.684.peg.2399 or kb|g.684.peg.4293 or kb|g.684.peg.1915 or kb|g.684.peg.3205 or kb|g.684.peg.2387

7. Reaction Added from: gene association: original name:Galactosylglycerol galactohydrolase added from:Arthrobacter_aurescens_TC1_SEED_model (rxn00819), EC 3.2.1.22
   H2O [cytosol_0] + Galactosylglycerol [cytosol] ⇌ Glycerol [cytosol_0] + Galactose [cytosol_0]

8. Reaction Added from: gene association: original name:1-alpha-D-Galactosyl-myo-inositol galactohydrolase added from:Arthrobacter_aurescens_TC1_SEED_model (rxn00890), EC 3.2.1.22
   H2O [cytosol_0] + Galactinol [cytosol] ⇌ Galactose [cytosol_0] + L-Inositol [cytosol_0]

9. Reaction Added from: gene association: original name:Melibiitol galactohydrolase added from:Arthrobacter_aurescens_TC1_SEED_model (rxn02093), EC 3.2.1.22
   H2O [cytosol_0] + Melibiitol [cytosol] ⇌ Galactose [cytosol_0] + Sorbitol [cytosol]

10. a-galactosidase (stachyose) (rxn02596_c0), EC 3.2.1.22
   H2O + Stachyose → Galactose + Melitose  (cytosol_0)
   Genes: kb|g.684.peg.2504

11. Reaction Added from: gene association: original name:Raffinose fructohydrolase added from:Arthrobacter_aurescens_TC1_SEED_model (rxn01737), EC 3.2.1.26
   H2O + Melitose → D-Fructose + Melibiose  (cytosol_0)

12. alpha-D-Glucoside glucohydrolase (rxn00817_c0), EC 3.2.1.22
   H2O + Melibiose → D-Glucose + Galactose  (cytosol_0)
   Genes: kb|g.684.peg.2504

13. Raffinose galactohydrolase (rxn00818_c0), EC 3.2.1.22
   H2O + Melitose → Sucrose + Galactose  (cytosol_0)
   Genes: kb|g.684.peg.2504

14. Reaction Added from: gene association: original name:alpha-D-Glucoside glucohydrolase added from:Arthrobacter_aurescens_TC1_SEED_model (rxn00575), EC 3.2.1.10, 3.2.1.20, 3.2.1.48
   H2O + Sucrose → D-Glucose + D-Fructose  (cytosol_0)

15. Reaction Added from: gene association: original name:UTP:D-Tagatose 6-phosphate 1-phosphotransferase added from:Arthrobacter_aurescens_TC1_SEED_model (rxn02316), EC 2.7.1.11
   UTP + D-Tagatose 6-phosphate ⇌ UDP + D-Tagatose 1,6-biphosphate  (cytosol_0)

16. Reaction Added from: gene association: original name:ITP:D-Tagatose 6-phosphate 1-phosphotransferase added from:Arthrobacter_aurescens_TC1_SEED_model (rxn02317), EC 2.7.1.11
   ITP + D-Tagatose 6-phosphate ⇌ IDP + D-Tagatose 1,6-biphosphate  (cytosol_0)

17. Reaction Added from: gene association: original name:CTP:D-Tagatose 6-phosphate 1-phosphotransferase added from:Arthrobacter_aurescens_TC1_SEED_model (rxn02315), EC 2.7.1.11
   CTP + D-Tagatose 6-phosphate ⇌ CDP + D-Tagatose 1,6-biphosphate  (cytosol_0)

18. ATP:D-tagatose-6-phosphate 1-phosphotransferase (rxn02314_c0), EC 2.7.1.11, 2.7.1.144, 2.7.1.56
   ATP + D-Tagatose 6-phosphate ⇌ ADP + D-Tagatose 1,6-biphosphate  (cytosol_0)
   Genes: kb|g.684.peg.2629

19. D-Tagatose 1,6-bisphosphate triosephosphate lyase (rxn00787_c0), EC 4.1.2.40
   D-Tagatose 1,6-biphosphate ⇌ Glycerone-phosphate + Glyceraldehyde3-phosphate  (cytosol_0)
   Genes: kb|g.684.peg.711 or kb|g.684.peg.2046

20. Reaction Added from: gene association: original name:Protein-N(pai)-phosphohistidine:sugar N(pai)-phosphotransferase added from:Arthrobacter_aurescens_TC1_SEED_model (rxn06677), EC 2.7.1.69
   H+ [cytosol_0] + LACT [cytosol_0] + Protein N-pros-phosphohistidine [cytosol] ⇌ Lactose-6-phosphate [cytosol] + Protein histidine [cytosol]

21. Reaction Added from: gene association: original name:Protein-N(pai)-phosphohistidine:sugar N(pai)-phosphotransferase added from:Arthrobacter_aurescens_TC1_SEED_model (rxn06934), EC 2.7.1.69
   H+ [cytosol_0] + Dulcose [cytosol] + Protein N-pros-phosphohistidine [cytosol] ⇌ Galactitol 1-phosphate [cytosol_0] + Protein histidine [cytosol]

22. Reaction Added from: gene association: original name:Protein-N(pai)-phosphohistidine:N-Acetyl-D-galactosamine added from:Arthrobacter_aurescens_TC1_SEED_model (rxn11878), EC 2.7.1.69
   H+ [cytosol_0] + N-Acetyl-D-chondrosamine [cytosol] + Protein N-pros-phosphohistidine [cytosol] → N-Acetyl-D-galactosamine 6-phosphate [cytosol] + Protein histidine [cytosol]

23. Reaction Added from: gene association: original name:N-Acetyl-D-galactosamine 6-phosphate amidohydrolase added from:Arthrobacter_aurescens_TC1_SEED_model (rxn03504), EC 3.5.1.25
   H2O [cytosol_0] + N-Acetyl-D-galactosamine 6-phosphate [cytosol] → Acetate [cytosol_0] + D-Galactosamine 6-phosphate [cytosol]

24. Reaction Added from: gene association: original name:Protein-N(pai)-phosphohistidine:D-Galactosamine added from:Arthrobacter_aurescens_TC1_SEED_model (rxn11879), EC 2.7.1.69
   H+ [cytosol_0] + D-Chondrosamine [cytosol] + Protein N-pros-phosphohistidine [cytosol] → D-Galactosamine 6-phosphate [cytosol] + Protein histidine [cytosol]

25. Reaction Added from: gene association: original name:Stachyose fructohydrolase added from:Arthrobacter_aurescens_TC1_SEED_model (rxn02597), EC 3.2.1.26
   H2O + Stachyose → D-Fructose + Manninotriose  (cytosol_0)

26. rxn03838 (rxn03838_c0), EC 3.2.1.22
   H2O + Manninotriose → Galactose + Melibiose  (cytosol_0)
   Genes: kb|g.684.peg.2504

Genes: kb|g.684.peg.2504, kb|g.684.peg.474, kb|g.684.peg.728, kb|g.684.peg.2629, kb|g.684.peg.711, kb|g.684.peg.2046, kb|g.684.peg.1233, kb|g.684.peg.55, kb|g.684.peg.2399, kb|g.684.peg.4293, kb|g.684.peg.1915, kb|g.684.peg.3205, kb|g.684.peg.2387